AGORA2 Staphylococcus aureus M0250: Unassigned
Organism: Staphylococcus aureus M0250
5 reactions and 4 genes.

1. Propanoate:CoA ligase (AMP-forming) irreversible (r0318i)
   ATP + H+ + Propionate → Propinol adenylate + Diphosphate  (cytosol)
   Genes: UGK_RS17535

2. Propinol Adenylate:Coa Ligase (AMP-Forming) Ec:6.2.1.17 Ec:6.2.1.1 (r0220)
   Propinol adenylate + CoA ⇌ AMP + H+ + Propanoyl-CoA  (cytosol)
   Genes: UGK_RS17535

3. ATP:(R)-Glycerate 3-Phosphotransferase Ec:2.7.1.31 (r0339)
   ATP + D-glycerate → 3-Phospho-D-glycerate + ADP + H+  (cytosol)
   Genes: UGK_RS12485 or UGK_RS07550

4. Isocitrate:NADP+ Oxidoreductase (Decarboxylating) Ec:1.1.1.42 (r0422)
   Isocitrate + NADP+ ⇌ oxalatosuccinate(3-) + H+ + NADPH  (cytosol)
   Genes: UGK_RS17350

5. Oxalosuccinate:NADP+ Oxidoreductase (Decarboxylating) Ec:1.1.1.42 (r0082)
   oxalatosuccinate(3-) + H+ → 2-Oxoglutarate + CO2  (cytosol)
   Genes: UGK_RS17350